One subsystem of output_pathwaytools_UTI89 (PaulineGHG/aucomana), a genome-scale metabolic model of an organism or community that the file does not name: 5 reactions and 12 genes.

1. maltodextrin phosphorylase
   a glycogen + phosphate → an α-limit dextrin + α-D-glucopyranose 1-phosphate  (cytosol)
   Genes: (UTI89_C3918) or (UTI89_C3937)

2. phosphoglucomutase
   α-D-glucopyranose 1-phosphate ⇌ D-glucopyranose 6-phosphate  (cytosol)
   Genes: UTI89_C0693

3. 4-alpha-glucanotransferase
   maltotetraose + D-glucopyranose ⇌ maltotriose + maltose  (cytosol)
   Genes: UTI89_C3917

4. maltodextrin glucosidase
   maltotriose + H2O → maltose + D-glucopyranose  (cytosol)
   Genes: UTI89_C0425

5. glucokinase
   D-glucopyranose + ATP → D-glucopyranose 6-phosphate + ADP + H+  (cytosol)
   Genes: (UTI89_C1247) or (UTI89_C3652) or (UTI89_C1393) or (UTI89_C1781) or (UTI89_C2720) or (UTI89_C1392) or (UTI89_C0670)

Genes: UTI89_C3917, UTI89_C1247, UTI89_C3652, UTI89_C1393, UTI89_C1781, UTI89_C2720, UTI89_C1392, UTI89_C0670, UTI89_C3918, UTI89_C3937, UTI89_C0693, UTI89_C0425

Subsystem: glycogen degradation I